One subsystem of yeast801 (daiki-ida/FastKnock), a genome-scale metabolic model of Saccharomyces cerevisiae S288C: 32 reactions and 33 genes.

- citrate ⇌ cis-aconitate + H2O in the cytoplasm. citrate to cis-aconitate(3-), cytoplasmic (EC 4.2.1.3), encoded by ACO1 [YLR304C]. PMID 15975908. KEGG R01325.
- cis-aconitate + H2O ⇌ isocitrate in the cytoplasm. cis-aconitate(3-) to isocitrate (EC 4.2.1.3), encoded by ACO1 [YLR304C]. PMID 15975908.
- isocitrate + NADP(+) ⇌ 2-oxoglutarate + CO2 + NADPH in the cytoplasm. isocitrate dehydrogenase (NADP) (EC 1.1.1.42), encoded by IDP2 [YLR174W]. PMID 9175438.
- fumarate + H2O ⇌ (S)-malate in the cytoplasm. fumarase, cytoplasmic (EC 4.2.1.2), encoded by FUM1 [YPL262W]. PMID 11585823, 20231875. KEGG R01082.
- (S)-malate + NAD ⇌ H+ + NADH + oxaloacetate in the cytoplasm. malate dehydrogenase, cytoplasmic (EC 1.1.1.37), encoded by MDH2 [YOL126C]. PMID 11914276. KEGG R00342.
- ATP + oxaloacetate → ADP + CO2 + phosphoenolpyruvate in the cytoplasm. phosphoenolpyruvate carboxykinase (EC 4.1.1.49), encoded by PCK1 [YKR097W]. KEGG R00341.
- L-glycine + NAD + THF → 5,10-methylenetetrahydrofolate + ammonium + CO2 + NADH in the mitochondrion. glycine cleavage system (EC 1.4.4.2, 1.8.1.4, 2.1.2.10), encoded by GCV3 [YAL044C] and GCV1 [YDR019C] and LPD1 [YFL018C] and GCV2 [YMR189W].
- isocitrate + NADP(+) → 2-oxoglutarate + CO2 + NADPH in the peroxisome. isocitrate dehydrogenase (NADP+), peroxisomal (EC 1.1.1.42), encoded by IDP3 [YNL009W]. PMID 9175438. KEGG R00267.
- ATP + CoA + itaconate ⇌ ADP + itaconyl-CoA + phosphate in the mitochondrion. itaconate-CoA ligase (ADP-forming) (EC 6.2.1.5), encoded by LSC2 [YGR244C] and LSC1 [YOR142W]. PMID 9874242. KEGG R02404.
- (S)-malate + NAD ⇌ H+ + NADH + oxaloacetate in the peroxisome. malate dehydrogenase, peroxisomal (EC 1.1.1.37), encoded by MDH3 [YDL078C]. PMID 9175438. KEGG R00342.
- acetyl-CoA + H2O + oxaloacetate → citrate + CoA + H+ in the peroxisome. citrate synthase, peroxisomal (EC 2.3.3.16), encoded by CIT2 [YCR005C]. PMID 10587442.
- ATP + bicarbonate + pyruvate → ADP + H+ + oxaloacetate + phosphate in the cytoplasm. pyruvate carboxylase (EC 6.4.1.1), encoded by PYC2 [YBR218C] or PYC1 [YGL062W]. KEGG R00344.
- CoA + NAD + pyruvate → acetyl-CoA + CO2 + NADH in the mitochondrion. pyruvate dehydrogenase (EC 1.2.4.1, 1.8.1.4, 2.3.1.12), encoded by PDB1 [YBR221C] and PDA1 [YER178W] and LPD1 [YFL018C] and PDX1 [YGR193C] and LAT1 [YNL071W]. PMID 8433986. KEGG R00209.
- acetyl-CoA + H2O + oxaloacetate → citrate + CoA + H+ in the mitochondrion. citrate synthase (EC 2.3.3.1), encoded by CIT1 [YNR001C] or CIT3 [YPR001W]. PMID 9140965.
- citrate ⇌ cis-aconitate + H2O in the mitochondrion. citrate to cis-aconitate(3-) (EC 4.2.1.3), encoded by ACO1 [YLR304C]. PMID 21623372. KEGG R01325.
- cis-aconitate + H2O ⇌ isocitrate in the mitochondrion. cis-aconitate(3-) to isocitrate (EC 4.2.1.3), encoded by ACO1 [YLR304C]. PMID 21623372. KEGG R01900.
- isocitrate + NAD → 2-oxoglutarate + CO2 + NADH in the mitochondrion. isocitrate dehydrogenase (NAD+) (EC 1.1.1.41), encoded by IDH1 [YNL037C] and IDH2 [YOR136W]. PMID 1644826. KEGG R00709.
- 2-oxoglutarate + H+ + lipoamide → CO2 + S(8)-succinyldihydrolipoamide in the mitochondrion. oxoglutarate dehydrogenase (lipoamide) (EC 1.2.4.2, 1.8.1.4, 2.3.1.61), encoded by KGD2 [YDR148C] and LPD1 [YFL018C] and KGD1 [YIL125W]. PMID 10224250.
- CoA + S(8)-succinyldihydrolipoamide → dihydrolipoamide + succinyl-CoA in the mitochondrion. oxoglutarate dehydrogenase (dihydrolipoamide S-succinyltransferase) (EC 1.2.4.2, 1.8.1.4, 2.3.1.61), encoded by KGD2 [YDR148C] and LPD1 [YFL018C] and KGD1 [YIL125W]. PMID 2178788.
- dihydrolipoamide + NAD → H+ + lipoamide + NADH in the mitochondrion. glycine-cleavage complex (lipoamide) (EC 1.2.4.2, 1.4.4.2, 1.8.1.4, 2.1.2.10, 2.3.1.61), encoded by (GCV3 [YAL044C] and GCV1 [YDR019C] and LPD1 [YFL018C] and GCV2 [YMR189W]) or (KGD2 [YDR148C] and LPD1 [YFL018C] and KGD1 [YIL125W]). KEGG R01698.
- H+ + L-glycine + lipoamide → CO2 + S(8)-aminomethyldihydrolipoamide in the mitochondrion. glycine-cleavage complex (lipoamide) (EC 1.4.4.2, 1.8.1.4, 2.1.2.10), encoded by GCV3 [YAL044C] and GCV1 [YDR019C] and LPD1 [YFL018C] and GCV2 [YMR189W].
- S(8)-aminomethyldihydrolipoamide + THF → 5,10-methylenetetrahydrofolate + ammonium + dihydrolipoamide in the mitochondrion. glycine-cleavage system (lipoamide) (EC 1.4.4.2, 1.8.1.4, 2.1.2.10), encoded by GCV3 [YAL044C] and GCV1 [YDR019C] and LPD1 [YFL018C] and GCV2 [YMR189W].
- ADP + phosphate + succinyl-CoA → ATP + CoA + succinate in the mitochondrion. succinate-CoA ligase (ADP-forming) (EC 6.2.1.5), encoded by LSC2 [YGR244C] and LSC1 [YOR142W]. PMID 9874242. KEGG R00405.
- succinate + ubiquinone-6 ⇌ fumarate + ubiquinol-6 in the mitochondrion. succinate dehydrogenase (ubiquinone-6) (EC 1.3.5.1), encoded by (SDH4 [YDR178W] and SDH9 [YJL045W] and SDH3 [YKL141W] and SDH2 [YLL041C]) or (SDH4 [YDR178W] and SDH3 [YKL141W] and SDH1 [YKL148C] and SDH2 [YLL041C]). PMID 9929002.
- fumarate + H2O ⇌ (S)-malate in the mitochondrion. fumarase (EC 4.2.1.2), encoded by FUM1 [YPL262W]. PMID 9627400. KEGG R01082.
- (S)-malate + NAD ⇌ H+ + NADH + oxaloacetate in the mitochondrion. malate dehydrogenase (EC 1.1.1.37), encoded by MDH1 [YKL085W]. PMID 9175438. KEGG R00342.
- H2O + oxaloacetate + propionyl-CoA → 2-methylcitrate + CoA + H+ in the mitochondrion. 2-methylcitrate synthase (EC 2.3.3.1), encoded by CIT3 [YPR001W]. PMID 16332871. KEGG R00931.
- isocitrate + NADP(+) → 2-oxoglutarate + CO2 + NADPH in the mitochondrion. isocitrate dehydrogenase (EC 1.1.1.42), encoded by IDP1 [YDL066W]. PMID 1989987, 8099357. KEGG R00267.
- 5,10-methenyl-THF + H2O → 5-formyltetrahydrofolic acid + H+ in the mitochondrion. tetrahydrofolate aminomethyltransferase (EC 1.4.4.2, 1.8.1.4, 2.1.2.10), encoded by GCV3 [YAL044C] and GCV1 [YDR019C] and LPD1 [YFL018C] and GCV2 [YMR189W].
- H+ + L-glycine + lipoylprotein → CO2 + S(8)-aminomethyldihydrolipoylprotein in the mitochondrion. glycine-cleavage complex (lipoylprotein) (EC 1.4.4.2, 1.8.1.4, 2.1.2.10), encoded by GCV3 [YAL044C] and GCV1 [YDR019C] and LPD1 [YFL018C] and GCV2 [YMR189W]. KEGG R03425.
- S(8)-aminomethyldihydrolipoylprotein + THF → 5,10-methylenetetrahydrofolate + ammonium + dihydrolipoylprotein in the mitochondrion. glycine-cleavage complex (lipoylprotein) (EC 1.4.4.2, 1.8.1.4, 2.1.2.10), encoded by GCV3 [YAL044C] and GCV1 [YDR019C] and LPD1 [YFL018C] and GCV2 [YMR189W].
- dihydrolipoylprotein + NAD → H+ + lipoylprotein + NADH in the mitochondrion. glycine-cleavage complex (lipoylprotein) (EC 1.4.4.2, 1.8.1.4, 2.1.2.10), encoded by GCV3 [YAL044C] and GCV1 [YDR019C] and LPD1 [YFL018C] and GCV2 [YMR189W]. KEGG R03815.

Genes: CIT3, ACO1, CIT1, CIT2, FUM1, GCV3, GCV1, LPD1, GCV2, KGD2, KGD1, IDH1, IDH2, IDP2, IDP3, LSC2, LSC1, MDH1, MDH2, MDH3, PCK1, PYC2, PYC1, PDB1, PDA1, PDX1, LAT1, SDH4, SDH9, SDH3, SDH2, SDH1, IDP1

Subsystem: Citrate cycle (TCA cycle)